Organism: Bos taurus
Category: Metabolic
Propagated by homology from PW027814

## Reactions among these elements
1. Dihydroxyacetone phosphate + NADH => Glycerol 3-phosphate + NAD; catalysed by Glycerol-3-phosphate dehydrogenase [NAD(+)], cytoplasmic (GPD1)
2. Octanoyl-CoA + Glycerol 3-phosphate => Coenzyme A + LysoPA(8:0/0:0); catalysed by Glycerol-3-phosphate acyltransferase (GNPAT)
3. LysoPA(8:0/0:0) + Octanoyl-CoA => Coenzyme A + PA(8:0/8:0); catalysed by 1-Acyl-sn-glycerol-3-phosphate acyltransferase (AGPAT1)
4. PA(8:0/8:0) + Water => DG(8:0/8:0/0:0) + Phosphate; catalysed by Phosphatidate phosphatase
5. DG(8:0/8:0/0:0) + Eicosanoyl-CoA => TG(8:0/8:0/20:0) + Coenzyme A; catalysed by Diacylglycerol O-acyltransferase

## Proteins
Glycerol-3-phosphate dehydrogenase [NAD(+)], cytoplasmic (GPD1, Q5EA88)

## Metabolites
Coenzyme A; DG(8:0/8:0/0:0); Dihydroxyacetone phosphate; Eicosanoyl-CoA; Glycerol 3-phosphate; Hydrogen Ion; LysoPA(8:0/0:0); NAD; NADH; Octanoyl-CoA; PA(8:0/8:0); Phosphate; TG(8:0/8:0/20:0); Water

## Description
A triglyceride (TG, triacylglycerol, TAG, or triacylglyceride) is an ester derived from glycerol and three fatty acids. Triglycerides are the main constituents of body fat in humans and other animals, as well as vegetable fat. They are also present in the blood to enable the bidirectional transference of adipose fat and blood glucose from the liver, and are a major component of human skin oils. (Wikipedia) De novo biosynthesis of triglycerides is also known as the phosphatidic acid pathway, and it is mainly associated with the liver and adipose tissue. All membrane-localized enzymes are coloured dark green in the image. First, dihydroxyacetone phosphate (or glycerone phosphate) from glycolysis is used by the cytosolic enzyme glycerol-3-phosphate dehydrogenase [NAD(+)] to synthesize sn-glycerol 3-phosphate. Second, the mitochondrial outer membrane enzyme glycerol-3-phosphate acyltransferase esterifies an acyl-group to the sn-1 position of sn-glycerol 3-phosphate to form 1-acyl-sn-glycerol 3-phosphate (lysophosphatidic acid or LPA). The next three steps are localized to the endoplasmic reticulum membrane. The enzyme 1-acyl-sn-glycerol-3-phosphate acyltransferase converts LPA into phosphatidic acid (1,2-diacyl-sn-glycerol 3-phosphate) by esterifying an acyl-group to the sn-2 position of the glycerol backbone. Next, magnesium-dependent phosphatidate phosphatase catalyzes the conversion of phosphatidic acid into diacylglycerol. Last, the enzyme diacylglycerol O-acyltransferase synthesizes triacylglycerol from diacylglycerol and a fatty acyl-CoA.

Pathway: De Novo Triacylglycerol Biosynthesis TG(8:0/8:0/20:0) (PW160411)